One subsystem of B_producta (DriesClose/Validation-PaRMMoSaHN), a genome-scale metabolic model of an organism or community that the file does not name: 7 reactions and 12 genes.

reaction | equation | compartment | EC | gene rule | PMID
Acetate:CoA ligase (AMP-forming) | ATP + CoA + Acetate → PPi + H+ + AMP + Acetyl-CoA | cytosol | 6.2.1.1 | - | -
ATP:acetate adenylyltransferase | ATP + Acetate → PPi + Acetyl adenylate | cytosol | 6.2.1.1 | - | -
acetyl adenylate:CoA acetyltransferase | CoA + Acetyl adenylate → H+ + AMP + Acetyl-CoA | cytosol | 6.2.1.1 | - | -
L-Leucine:2-oxoglutarate aminotransferase | 2-Oxoglutarate + L-Leucine ⇌ L-Glutamate + 4MOP | cytosol | 2.6.1.42 | OCPOBL_25670 | -
L-Valine:2-oxoglutarate aminotransferase | 2-Oxoglutarate + L-Valine ⇌ L-Glutamate + 3-Methyl-2-oxobutanoate | cytosol | 2.6.1.42 | OCPOBL_25670 | -
L-Isoleucine:2-oxoglutarate aminotransferase | 2-Oxoglutarate + L-Isoleucine ⇌ L-Glutamate + 3MOP | cytosol | 2.6.1.42 | OCPOBL_25670 | -
2-oxobutanoate:ferredoxin 2-oxidoreductase (CoA-propionylating) | CoA + 2-Oxobutyrate + 2 Oxidizedferredoxin → H+ + CO2 + Propionyl-CoA + 2 Reducedferredoxin | cytosol | 1.2.7.1, 1.2.7.2 | (OCPOBL_00450 or OCPOBL_19105 or OCPOBL_25175 or OCPOBL_28265) and (OCPOBL_00455 or OCPOBL_19100) and (OCPOBL_03960 or OCPOBL_11025 or OCPOBL_18810 or OCPOBL_26950) and OCPOBL_28275 | -

Subsystem: L-isoleucine biosynthesis V